AGORA2 Escherichia coli PA15: Inositol phosphate metabolism
Organism: Escherichia coli PA15
3 reactions and 1 gene.

reaction | equation | compartment | EC | gene rule | PMID
Myo-Inositol 1-Phosphatase | H2O + 1D-myo-inositol 1-phosphate(2-) => myo-inositol + phosphate | cytosol | 3.1.3.25 | ECPA15_RS19350 | -
Myo-Inositol 3-Phosphatase | H2O + 1D-myo-inositol 3-phosphate(2-) => myo-inositol + phosphate | cytosol | 3.1.3.25 | ECPA15_RS19350 | -
Myo-Inositol 4-Phosphatase | H2O + 1D-myo-inositol 4-phosphate(2-) => myo-inositol + phosphate | cytosol | 3.1.3.25 | ECPA15_RS19350 | -